Pathway: Alanine, aspartate and glutamate metabolism - Streptococcus thermophilus CNRZ1066
KEGG pathway stc00250
Organism: Streptococcus thermophilus CNRZ1066 (Prokaryotes > Bacteria > Bacilli > Streptococcus)
Derived from the reference map by orthology, which does not show that the pathway is active here.
Class: Metabolism > Amino acid metabolism

Reactions:
  L-Glutamate <=> Ammonia + 2-Oxoglutarate. L-Glutamate + NADP+ + H2O <=> 2-Oxoglutarate + Ammonia + NADPH + H+ (R00248, EC 1.4.1.4). Catalysed by glutamate dehydrogenase (NADP+): gdhA (str0430).
  L-Glutamate => L-Glutamine. ATP + L-Glutamate + Ammonia <=> ADP + Orthophosphate + L-Glutamine (R00253, EC 6.3.1.2). Catalysed by glutamine synthetase: gnlA (str1776).
  L-Glutamine => Ammonia + L-Glutamate. L-Glutamine + H2O <=> L-Glutamate + Ammonia (R00256, EC 6.3.5.5). Catalysed by carbamoyl-phosphate synthase large subunit: carB (str0527); carbamoyl-phosphate synthase small subunit: carA (str0526).
  L-Glutamine => Carbamoyl phosphate. 2 ATP + L-Glutamine + HCO3- + H2O <=> 2 ADP + Orthophosphate + L-Glutamate + Carbamoyl phosphate (R00575, EC 6.3.5.5). Catalysed by carbamoyl-phosphate synthase large subunit: carB; carbamoyl-phosphate synthase small subunit: carA.
  2-Oxoglutaramate => 2-Oxoglutarate. 2-Oxoglutaramate + H2O <=> 2-Oxoglutarate + Ammonia (R00269, EC 3.5.1.3). Catalysed by omega-amidase: str0462.
  L-Glutamine => D-Glucosamine 6-phosphate. L-Glutamine + D-Fructose 6-phosphate <=> L-Glutamate + D-Glucosamine 6-phosphate (R00768, EC 2.6.1.16). Catalysed by glutamine---fructose-6-phosphate transaminase (isomerizing): glmS (str0873).
  L-Glutamine => 5-Phosphoribosylamine. 5-Phosphoribosylamine + Diphosphate + L-Glutamate <=> L-Glutamine + 5-Phospho-alpha-D-ribose 1-diphosphate + H2O (R01072, EC 2.4.2.14). Catalysed by amidophosphoribosyltransferase: purF (str0032).
  L-Alanine <=> Pyruvate. L-Alanine + 2-Oxoglutarate <=> Pyruvate + L-Glutamate (R00258, EC 2.6.1.2). Catalysed by alanine-synthesizing transaminase: aspC2 (str1636).
  Pyruvate => L-Alanine. L-Alanine + NAD+ + H2O <=> Pyruvate + Ammonia + NADH + H+ (R00396, EC 1.4.1.1). Catalysed by alanine dehydrogenase: str0556.
  2-Oxosuccinamate => Oxaloacetate. 2-Oxosuccinamate + H2O <=> Oxaloacetate + Ammonia (R00348, EC 3.5.1.3). Catalysed by omega-amidase: str0462.
  L-Aspartate => L-Asparagine. ATP + L-Aspartate + Ammonia <=> AMP + Diphosphate + L-Asparagine (R00483, EC 6.3.1.1). Catalysed by aspartate--ammonia ligase: asnA (str0377).
  L-Asparagine => L-Aspartate. L-Asparagine + H2O <=> L-Aspartate + Ammonia (R00485, EC 3.5.1.1). Catalysed by L-asparaginase: ansB (str1724).
  L-Asparagine => 2-Oxosuccinamate. L-Asparagine + 2-Oxo acid <=> 2-Oxosuccinamate + L-Amino acid (R01346, EC 2.6.1.14). Catalysed by asparagine---oxo-acid transaminase: aspC1 (str0817).
  L-Aspartate => N6-(1,2-Dicarboxyethyl)-AMP. GTP + IMP + L-Aspartate <=> GDP + Orthophosphate + N6-(1,2-Dicarboxyethyl)-AMP (R01135, EC 6.3.4.4). Catalysed by adenylosuccinate synthase: purA (str1940).
  N6-(1,2-Dicarboxyethyl)-AMP => Fumarate. N6-(1,2-Dicarboxyethyl)-AMP <=> Fumarate + AMP (R01083, EC 4.3.2.2). Catalysed by adenylosuccinate lyase: purB1 (str0045), purB2 (str1345).
  L-Aspartate => N-Carbamoyl-L-aspartate. Carbamoyl phosphate + L-Aspartate <=> Orthophosphate + N-Carbamoyl-L-aspartate (R01397, EC 2.1.3.2). Catalysed by aspartate carbamoyltransferase catalytic subunit: pyrB (str0525).
  L-Aspartate => N-(L-Arginino)succinate. ATP + L-Citrulline + L-Aspartate <=> AMP + Diphosphate + N-(L-Arginino)succinate (R01954, EC 6.3.4.5). Catalysed by argininosuccinate synthase: argG (str1813).
  N-(L-Arginino)succinate => Fumarate. N-(L-Arginino)succinate <=> Fumarate + L-Arginine (R01086, EC 4.3.2.1). Catalysed by argininosuccinate lyase: argH (str1812).
